One subsystem of SRR9275342.asm1 (Gibbons-Lab/2021_microbiome_course_data), a genome-scale metabolic model of an organism or community that the file does not name: 17 reactions and 14 genes.
The model file names no subsystems; reactions are grouped by the subsystem or pathway that their identifiers have in BiGG, VMH, KEGG or MetaCyc, so a group may be only a fragment of its pathway.

- 2-Amino-4-hydroxy-6-(erythro-1,2,3-trihydroxypropyl)dihydropteridine triphosphate + 3 H2O => Dihydroneopterin + 2 H+ + 3 Phosphate in the cytosol. Alkaline phosphatase (Dihydroneopterin), encoded by k141_7_30.
- 4-(cytidine 5'-diphospho)-2-C-methyl-D-erythritol + ATP => 2-phospho-4-(cytidine 5'-diphospho)-2-C-methyl-D-erythritol + ADP + H+ in the cytosol. 4-(cytidine 5'-diphospho)-2-C-methyl-D-erythritol kinase, encoded by k141_30_6.
- ATP + Dephospho-CoA => ADP + CoA + H+ in the cytosol. Dephospho-CoA kinase, encoded by k141_30_697.
- GTP + 3 H2O => 2 5 Diamino 6 hydroxy 4 5 phosphoribosylamino pyrimidine + Formate + 2 H+ + Diphosphate in the cytosol. GTP cyclohydrolase II, no gene assigned.
- ATP + GTP => AMP + Guanosine 3'-diphosphate 5'-triphosphate + H+ in the cytosol. ATP:GTP 3'-diphosphotransferase (EC 2.7.6.5), encoded by k141_21_49 or k141_21_77. Rhea 22088, 22089; KEGG R00429; MetaNetX MNXR100457.
- 4-Amino-5-hydroxymethyl-2-methylpyrimidine + ATP => 4-Amino-2-methyl-5-phosphomethylpyrimidine + ADP + H+ in the cytosol. Hydroxymethylpyrimidine kinase (ATP), encoded by k141_26_90.
- ATP + H+ + Lipoate => Lipoyl-AMP + Diphosphate in the cytosol. Lipoate-ATP adenylate transferase, encoded by k141_5_23.
- ATP + NAD+ => ADP + NADP+ + H+ in the cytosol. NAD kinase, encoded by k141_12_137.
- D-4'-Phosphopantothenate + CTP + L-Cysteine => N-((R)-4-Phosphopantothenoyl)-L-cysteine + CMP + Diphosphate + H+ in the cytosol. Phosphopantothenate-cysteine ligase, encoded by k141_30_487.
- ATP + Riboflavin C17H20N4O6 => ADP + FMN C17H19N4O9P + H+ in the cytosol. Riboflavin kinase, encoded by k141_30_360.
- ATP + FMN C17H19N4O9P + H+ => FAD + Diphosphate in the cytosol. FMN adenylyltransferase, encoded by k141_30_360.
- Fe2+ + Staphyloferrin A <=> Iron bound extracellular staphyloferrin A in the extracellular space. Staphyloferrin A Mediated Iron Acquisition, encoded by k141_21_40.
- Fe2+ + Staphyloferrin B <=> Iron bound extracellular staphyloferrin B in the extracellular space. Staphyloferrin B Mediated Iron Acquisition, encoded by k141_21_40.
- Hydrogen peroxide + Reduced thioredoxin => 2 H2O + Oxidized thioredoxin in the cytosol. Hydrogen peroxide reductase (thioredoxin) (EC 1.11.1.15, 1.11.1.16), encoded by k141_5_13. MetaNetX MNXR104815.
- GcvH N6-(lipoyl)lysine + Glycine + H+ => CO2 + S-Aminomethyldihydrolipoylprotein (gcvH) in the cytosol. Glycine-cleavage complex, encoded by k141_5_18.
- S-Aminomethyldihydrolipoylprotein (gcvH) + 5,6,7,8-Tetrahydrofolate => Dihydrolipolprotein (gcvH) + 5,10-Methylenetetrahydrofolate + Ammonium in the cytosol. Glycine cleavage complex, encoded by k141_5_18.
- Dihydrolipolprotein (gcvH) + NAD+ <=> GcvH N6-(lipoyl)lysine + H+ + NADH in the cytosol. Glycine-cleavage complex, encoded by k141_12_171 and k141_5_18.

Genes: k141_7_30, k141_30_6, k141_30_697, k141_30_360, k141_5_18, k141_12_171, k141_21_49, k141_21_77, k141_26_90, k141_5_23, k141_12_137, k141_30_487, k141_21_40, k141_5_13

Subsystem: Cofactor and Prosthetic Group Metabolism